Lactobacillus acetotolerans strain UBA5231 (Tjmoutinho/Lactobacillus): Valine, leucine and isoleucine degradation
Organism: Lactobacillus acetotolerans
3 reactions and 1 gene.
The model file names no subsystems; reactions are grouped by the subsystem or pathway that their identifiers have in BiGG, VMH, KEGG or MetaCyc, so a group may be only a fragment of its pathway.

1. acetyl-CoA:propanoyl-CoA 2-C-acetyltransferase, EC 2.3.1.16, 2.3.1.9
   Acetyl-CoA + Propionyl-CoA <=> CoA + 2-Methylacetoacetyl-CoA  (cytosol)
   Genes: 1600_._21_._peg_._879

2. L-Isoleucine:2-oxoglutarate aminotransferase, EC 2.6.1.42
   2-Oxoglutarate + L-Isoleucine => L-Glutamate + 3MOP  (cytosol)

3. L-Leucine:2-oxoglutarate aminotransferase, EC 2.6.1.42, 2.6.1.6, 2.6.1.67
   2-Oxoglutarate + L-Leucine => L-Glutamate + 4MOP  (cytosol)